One subsystem of iUsti_purged (iAMB-RWTH-Aachen/Ustilago_maydis-GEM), a genome-scale metabolic model of an organism or community that the file does not name: 5 reactions.
The model file names no subsystems; reactions are grouped by the subsystem or pathway that their identifiers have in BiGG, VMH, KEGG or MetaCyc, so a group may be only a fragment of its pathway.

1. 1.1.1.34-RXN
   2 H+ + (S)-3-hydroxy-3-methylglutaryl-CoA + 2 NADPH => CoA + (R)-mevalonate + 2 NADP+  (cytoplasm)

2. MEVALONATE-KINASE-RXN, EC 2.7.1.36
   ATP + (R)-mevalonate => mevalonate 5-phosphate + ADP + H+  (cytoplasm)

3. PHOSPHOMEVALONATE-KINASE-RXN, EC 2.7.4.2
   mevalonate 5-phosphate + ATP => mevalonate-diphosphate + ADP  (cytoplasm)

4. DIPHOSPHOMEVALONTE-DECARBOXYLASE-RXN, EC 4.1.1.33
   mevalonate-diphosphate + ATP => ADP + CO2 + isopentenyl diphosphate + phosphate  (cytoplasm)

5. IPPISOM-RXN, EC 5.3.3.2
   isopentenyl diphosphate <=> dimethylallyl diphosphate  (cytoplasm)

Subsystem: Steroid biosynthesis